AGORA2 Parabacteroides distasonis CL03T12C09: Vitamin A metabolism
Organism: Parabacteroides distasonis CL03T12C09
4 reactions and 5 genes.
Reactions are grouped by the subsystem they have in other AGORA2 strains.

1. Retinol Dehydrogenase (All-Trans) (RDH1), EC 1.1.1.1, 1.1.1.105
   Nicotinamide adenine dinucleotide + All-trans-Retinol <=> proton + Nicotinamide adenine dinucleotide - reduced + All-trans-Retinal  (cytoplasm)
   Genes: WP_005857849.1

2. Retinol Isomerase (11-Cis) (RETI1), EC 5.2.1.7
   All-trans-Retinol <=> 11-cis-retinol  (cytoplasm)
   Genes: WP_005860982.1 or WP_005860979.1

3. Long-Chain-Alcohol O-Fatty-Acyltransferase (HMR_6671), EC 2.3.1.75, 2.3.1.76, 2.3.1.135
   Palmitoyl-CoA (n-C16:0CoA) + 11-cis-retinol <=> 11-Cis-Retinyl-Palmitate + Coenzyme A  (cytoplasm)
   Genes: WP_005859765.1 or HMPREF1075_RS15245

4. Acyl-CoA:retinol O-acyltransferase (RTNLAT)
   Acyl coenzyme A + All-trans-Retinol <=> Retinyl Ester + Coenzyme A + proton  (cytoplasm)
   Genes: HMPREF1075_RS15245 or WP_005859765.1